One subsystem of Rectum.out.p_ctg.gfa.seq.fa.len.circular.fa.160 (ParkinsonLab/ChickenGIT_modeling), a genome-scale metabolic model of an organism or community that the file does not name: 3 reactions and 2 genes.

1. 1-Deoxy-D-xylulose-5-phosphate pyruvate-lyase (carboxylating), EC 2.2.1.7, 4.1.3.37
   H+ + Pyruvate + Glyceraldehyde3-phosphate -> CO2 + 1-deoxy-D-xylulose5-phosphate  (cytosol)
   Genes: Rectum_out_p_ctg_gfa_seq_fa_len_circular_47826_49643

2. RXN-9787, EC 2.8.1.7
   L-Cysteine + a [ThiI sulfur-carrier protein]-L-cysteine -> L-Alanine + a ThiI persulfide  (cytosol)
   Genes: Rectum_out_p_ctg_gfa_seq_fa_len_circular_973289_972234

3. RXN-9788, EC 2.8.1.7
   a ThiI persulfide + Adenylated-ThiS-Proteins + 2 Reducedferredoxin -> AMP + a [ThiI sulfur-carrier protein]-L-cysteine + C-terminal Gly-NH-CH(2)-C(O)SH residue + 2 Oxidizedferredoxin  (cytosol)
   Genes: Rectum_out_p_ctg_gfa_seq_fa_len_circular_973289_972234

Subsystem: thiazole component of thiamine diphosphate biosynthesis II